One subsystem of SRR9205940.asm1 (Gibbons-Lab/2021_microbiome_course_data), a genome-scale metabolic model of an organism or community that the file does not name: 3 reactions and 2 genes.
The model file names no subsystems; reactions are grouped by the subsystem or pathway that their identifiers have in BiGG, VMH, KEGG or MetaCyc, so a group may be only a fragment of its pathway.

- Acetamide + H2O → Acetate + Ammonium in the cytosol. Amidase (EC 3.5.1.4), encoded by k141_40_35. Rhea 45048, 45049; KEGG R00321; MetaNetX MNXR95815.
- Choline + NAD+ → Betaine aldehyde + H+ + NADH in the cytosol. Choline dehydrogenase (EC 1.1.1.1), encoded by k141_83_142. Rhea 33051, 33052; KEGG R08557; MetaNetX MNXR96697.
- H+ + Ammonium hydroxide ⇌ H2O + Ammonium in the cytosol. NH4OH dissociation, no gene assigned. MetaNetX MNXR101949.

Genes: k141_40_35, k141_83_142

Subsystem: Other Amino Acid Metabolism